One subsystem of SRR9220338.asm1 (Gibbons-Lab/2021_microbiome_course_data), a genome-scale metabolic model of an organism or community that the file does not name: 4 reactions and 5 genes.
The model file names no subsystems; reactions are grouped by the subsystem or pathway that their identifiers have in BiGG, VMH, KEGG or MetaCyc, so a group may be only a fragment of its pathway.

- Adenosine 5'-phosphosulfate + Reduced thioredoxin -> AMP + 2 H+ + Sulfite + Oxidized thioredoxin in the cytosol. Adenosine 5'-phosphosulfate reductase; (EC 1.8.4.10), encoded by k141_237_16 or k141_240_63 or k141_95_16. KEGG R07176; MetaNetX MNXR95901.
- Adenosine 5'-phosphosulfate + Glutaredoxin (reduced) -> AMP + Glutaredoxin (oxidized) + 2 H+ + Sulfite in the cytosol. Adenosine 5  phosphosulfate reductase, encoded by k141_156_53.
- Reduced FMN + O2 + Pentanesulfonate -> FMN C17H19N4O9P + H2O + H+ + Pentanal + Sulfite in the cytosol. FMNH2 dependent monooxygenase  pentanesulfonate, encoded by k141_19_27. MetaNetX MNXR99493.
- Reduced FMN + O2 + Taurine -> Aminoacetaldehyde + FMN C17H19N4O9P + H2O + H+ + Sulfite in the cytosol. FMNH2 dependent monooxygenase, encoded by k141_19_27. MetaNetX MNXR99498.

Subsystem: Sulfur metabolism